De Novo Triacylglycerol Biosynthesis TG(14:0/22:5(4Z,7Z,10Z,13Z,16Z)/22:2(13Z,16Z)) (PW133810)

Organism: Mus musculus
Category: Metabolic
Propagated by homology from PW017627

Summary
A triglyceride (TG, triacylglycerol, TAG, or triacylglyceride) is an ester derived from glycerol and three fatty acids. Triglycerides are the main constituents of body fat in humans and other animals, as well as vegetable fat. They are also present in the blood to enable the bidirectional transference of adipose fat and blood glucose from the liver, and are a major component of human skin oils. (Wikipedia) De novo biosynthesis of triglycerides is also known as the phosphatidic acid pathway, and it is mainly associated with the liver and adipose tissue. All membrane-localized enzymes are coloured dark green in the image. First, dihydroxyacetone phosphate (or glycerone phosphate) from glycolysis is used by the cytosolic enzyme glycerol-3-phosphate dehydrogenase [NAD(+)] to synthesize sn-glycerol 3-phosphate. Second, the mitochondrial outer membrane enzyme glycerol-3-phosphate acyltransferase esterifies an acyl-group to the sn-1 position of sn-glycerol 3-phosphate to form 1-acyl-sn-glycerol 3-phosphate (lysophosphatidic acid or LPA). The next three steps are localized to the endoplasmic reticulum membrane. The enzyme 1-acyl-sn-glycerol-3-phosphate acyltransferase converts LPA into phosphatidic acid (1,2-diacyl-sn-glycerol 3-phosphate) by esterifying an acyl-group to the sn-2 position of the glycerol backbone. Next, magnesium-dependent phosphatidate phosphatase catalyzes the conversion of phosphatidic acid into diacylglycerol. Last, the enzyme diacylglycerol O-acyltransferase synthesizes triacylglycerol from diacylglycerol and a fatty acyl-CoA.

Proteins
Glycerol-3-phosphate dehydrogenase [NAD(+)], cytoplasmic (Gpd1, P13707)

Metabolites
Coenzyme A; DG(14:0/22:5(4Z,7Z,10Z,13Z,16Z)/0:0); Dihydroxyacetone phosphate; Docosadienoyl-CoA; Glycerol 3-phosphate; Hydrogen Ion; LysoPA(14:0/0:0); NAD; NADH; Osbondoyl-CoA; PA(14:0/22:5(4Z,7Z,10Z,13Z,16Z)); Phosphate; Tetradecanoyl-CoA ; TG(14:0/22:5(4Z,7Z,10Z,13Z,16Z)/22:2(13Z,16Z)); Water

Reactions among these elements
1. Dihydroxyacetone phosphate + NADH => Glycerol 3-phosphate + NAD; catalyst: Glycerol-3-phosphate dehydrogenase [NAD(+)], cytoplasmic (Gpd1)
2. Tetradecanoyl-CoA  + Glycerol 3-phosphate => Coenzyme A + LysoPA(14:0/0:0); catalyst: Glycerol-3-phosphate acyltransferase (Gpam), glycerol-3-phosphate acyltransferase
3. LysoPA(14:0/0:0) + Osbondoyl-CoA => Coenzyme A + PA(14:0/22:5(4Z,7Z,10Z,13Z,16Z)); catalyst: 1-Acyl-sn-glycerol-3-phosphate acyltransferase (Agpat2)
4. PA(14:0/22:5(4Z,7Z,10Z,13Z,16Z)) + Water => DG(14:0/22:5(4Z,7Z,10Z,13Z,16Z)/0:0) + Phosphate; catalyst: Phosphatidate phosphatase (Lpin1)
5. DG(14:0/22:5(4Z,7Z,10Z,13Z,16Z)/0:0) + Docosadienoyl-CoA => TG(14:0/22:5(4Z,7Z,10Z,13Z,16Z)/22:2(13Z,16Z)) + Coenzyme A; catalyst: Diacylglycerol O-acyltransferase